# Vancomycin resistance - Pasteurella multocida 36950
KEGG pathway pmp01502
Organism: Pasteurella multocida 36950 (Prokaryotes > Bacteria > other Gammaproteobacteria > Pasteurella)
Projected from a reference pathway through KEGG orthologs, so not all of it need apply to this organism.
Class: Human Diseases > Drug resistance: antimicrobial

[Genes]
  ddl (Pmu_11690): D-alanine--D-alanine ligase [K01921; EC 6.3.2.4]
  alr (Pmu_04750): alanine racemase [K01775; EC 5.1.1.1]
  murF (Pmu_11750): UDP-N-acetylmuramoyl-tripeptide--D-alanyl-D-alanine ligase [K01929; EC 6.3.2.10]
  mraY (Pmu_11740): phospho-N-acetylmuramoyl-pentapeptide-transferase [K01000; EC 2.7.8.13]
  murG (Pmu_11710): UDP-N-acetylglucosamine--N-acetylmuramyl-(pentapeptide) pyrophosphoryl-undecaprenol N-acetylglucosamine transferase [K02563; EC 2.4.1.227]
